Pathway: Nitrogen cycle - Metabacillus elymi
KEGG pathway meku01310
Organism: Metabacillus elymi (Prokaryotes > Bacteria > Bacilli > Metabacillus)
Derived from the reference map by orthology, which does not show that the pathway is active here.
Class: Pathway map

This map is essentially the same as map00910 Nitrogen metabolism, but an emphasis here is how chemical compounds are transformed as a biogeochemical cycle and how different microorganisms are involved in specific transformation processes represented by KEGG module M numbers. They include: nitrogen fixation of converting atmospheric nitrogen to ammonia by diazotrophs, such as Rhizobium and Klebsiella, nitrification or oxidation of ammonia to nitrite and nitrate by denitrifying bacteria, such as Nitrosospira, denitrification or reduction of nitrate ultimately to molecular nitrogen by denitrifying bacteria, such as Pseudomonas, dissimilatory nitrate reduction from nitrate to ammonia by many bacteria including Enterobacteria, and annamox or anaerobic ammonium oxidation for conversion of nitrite and ammonium ion directly to molecular nitrogen by certain Planctomycetota. In the nitrogen cycle, eukaryotes are involved only in the energy-consuming assimilatory nitrate reduction. More details of organism groups responsible for each transformation step can be viewed from Taxonomy mapping.

Assimilatory nitrate reduction, nitrate => ammonia (module M00531, complete in this genome)
1. Nitrate => Nitrite. Nitrite + Acceptor + H2O <=> Nitrate + Reduced acceptor (R00798, EC 1.7.99.-). Catalysed by assimilatory nitrate reductase catalytic subunit: HUW50_08545, fdhF (HUW50_24830).
2. Nitrite => Ammonia. Ammonia + 3 NAD+ + 2 H2O <=> Nitrite + 3 NADH + 3 H+ (R00787, EC 1.7.1.4). Catalysed by nitrite reductase [NAD(P)H] small subunit: nirD (HUW50_08535); nitrite reductase [NAD(P)H] large subunit: HUW50_08540, HUW50_08550. Alternatively: Ammonia + 3 NADP+ + 2 H2O <=> Nitrite + 3 NADPH + 3 H+ (R00789, EC 1.7.1.4). Catalysed by nitrite reductase [NAD(P)H] small subunit: nirD; nitrite reductase [NAD(P)H] large subunit: HUW50_08540, HUW50_08550.

Modules complete in this genome
- Assimilatory nitrate reduction, nitrate => ammonia (M00531)
